Lipid Metabolism in an organism or community that the file does not name
Subsystem of SRR9222316.asm1 (Gibbons-Lab/2021_microbiome_course_data), a genome-scale metabolic model of an organism or community that the file does not name. It holds 6 reactions and 5 genes.
The model file names no subsystems; reactions are grouped by the subsystem or pathway that their identifiers have in BiGG, VMH, KEGG or MetaCyc, so a group may be only a fragment of its pathway.

- (S)-3-Methyl-2-oxopentanoate + H+ + Lipoamide => S-(2-Methylbutanoyl)-dihydrolipoamide + CO2 in the cytosol. 3-Methyl-2-oxopentanoate:lipoamide oxidoreductase(decarboxylating and acceptor-2-methylpropanoylating) (EC 1.2.4.4), encoded by k141_38_18 and k141_38_19. MetaNetX MNXR94911.
- S-(2-Methylbutanoyl)-dihydrolipoamide + Coenzyme A <=> 2-Methylbutanoyl-CoA + Dihydrolipoamide in the cytosol. S-2-methylbutanoyl-CoA enzyme N6-dihydrolipoyllysine, encoded by k141_38_20.
- Dihydrolipoamide + Isobutyryl-CoA <=> S-(2-Methylpropanoyl)-dihydrolipoamide + Coenzyme A + H+ in the cytosol. 2-methylpropanoyl-CoA enzyme N6-dihydrolipoyllysine, encoded by k141_38_20.
- 3-Methyl-2-oxobutanoate + Lipoamide => S-(2-Methylpropanoyl)-dihydrolipoamide + CO2 in the cytosol. BKDA2, encoded by k141_38_18 and k141_38_19.
- ATP + (R)-Glycerate => 3-Phospho-D-glycerate + ADP + H+ in the cytosol. Glycerate kinase, encoded by k141_71_34.
- H2O + Nicotinamide adenine dinucleotide <=> AMP + NMN + 2 H+ in the cytosol. NAD diphosphatase, peroxisomal, encoded by k141_12_46.

Genes: k141_38_18, k141_38_19, k141_38_20, k141_71_34, k141_12_46